heme b biosynthesis II (oxygen-independent) in an organism or community that the file does not name
Subsystem of TRUNC_100 (petemeng/metagenomics-best-practices), a genome-scale metabolic model of an organism or community that the file does not name. It holds 3 reactions and 2 genes.

1. protoheme ferro-lyase (protoporphyrin-forming), EC 4.98.1.1
   Fe2+ + Protoporphyrin <-> 2 H+ + Heme  (cytosol)
   Genes: TRUNC_100__k141_50134_46

2. Uroporphyrinogen-III carboxy-lyase, EC 4.1.1.37
   4 H+ + UroporphyrinogenIII -> 4 CO2 + CoproporphyrinogenIII  (cytosol)
   Genes: TRUNC_100__k141_23338_47

3. Uroporphyrinogen I carboxy-lyase, EC 4.1.1.37
   4 H+ + UroporphyrinogenI -> 4 CO2 + CoproporphyrinogenI  (cytosol)
   Genes: TRUNC_100__k141_23338_47

Genes: TRUNC_100__k141_50134_46, TRUNC_100__k141_23338_47